One subsystem of Path2Models BMID000000141070, a genome-scale metabolic model of Sebaldella termitidis (strain ATCC 33386 / NCTC 11300): 2 reactions and 6 genes.
The model assigns no subsystems; reactions are grouped by the KEGG pathway of their KEGG reaction, so a group may be only a fragment of its pathway. Arrows are two-way because the pipeline did not curate directions.

- 2-oxoglutarate + L-tyrosine zwitterion <-> 3-(4-hydroxyphenyl)pyruvate + L-glutamate in the intracellular. L-tyrosine:2-oxoglutarate aminotransferase (EC 2.6.1.1, 2.6.1.5, 2.6.1.57, 2.6.1.9), encoded by Sterm_2238 or Sterm_3378 or Sterm_2176 or MetaCyc_GHLD_115_MONOMER.
- prephenate + NAD(+) <-> NADH(2-) + CO(2) + 3-(4-hydroxyphenyl)pyruvate in the intracellular. Prephenate:NAD+ oxidoreductase(decarboxylating) (EC 1.3.1.12, 1.3.1.43, 1.3.1.52), encoded by Sterm_2426 or MetaCyc_GHLD_2437_MONOMER.

Subsystem: Novobiocin biosynthesis